Valine, leucine and isoleucine biosynthesis in Listeria monocytogenes serotype 1/2a str. 08-7669
Subsystem of 1196186.3 (emmamglass/PATHGENN), a genome-scale metabolic model of Listeria monocytogenes serotype 1/2a str. 08-7669. It holds 17 reactions and 11 genes.
The model file names no subsystems; reactions are grouped by the subsystem or pathway that their identifiers have in BiGG, VMH, KEGG or MetaCyc, so a group may be only a fragment of its pathway.
Identifiers like lmo:lmo1990 are KEGG genes, often of other species, which seem to stand in for this genome's matching genes.

- 3-Isopropylmalate ⇌ 2-Isopropylmaleate + H2O in the cytosol. Isopropylmalate Isomerase (EC 4.2.1.33), encoded by lmo:lmo1990 or lmn:LM5578_2191.
- 2-Isopropylmalate ⇌ H2O + 2-Isopropylmaleate in the cytosol. Isopropylmalate Isomerase (EC 4.2.1.33), encoded by lmo:lmo1990 or lmn:LM5578_2191.
- D-Citramalate ⇌ H2O + Citraconate in the cytosol. (R)-2-Methylmalate Hydro-Lyase (EC 4.2.1.35), encoded by lmo:lmo1990 or lmn:LM5578_2191.
- Citraconate + H2O ⇌ D-erythro-3-Methylmalate in the cytosol. 2-methylmaleate hydratase, encoded by lmo:lmo1990 or lmn:LM5578_2191.
- NAD + D-erythro-3-Methylmalate → NADH + CO2 + 2-Oxobutyrate in the cytosol. (2R,3S)-3-methylmalate:NAD+ oxidoreductase (EC 1.1.1.85), encoded by lmo:lmo1988.
- Pyruvate + H+ + 2-Oxobutyrate ⇌ CO2 + 2-Aceto-2-hydroxybutanoate in the cytosol. Acetolactate Synthase (EC 2.2.1.6), encoded by lmn:LM5578_2208 or lmn:LM5578_2185 or lmo:lmo1985.
- 2-Aceto-2-hydroxybutanoate ⇌ (R)-3-Hydroxy-3-methyl-2-oxopentanoate in the cytosol. (S)-2-Aceto-2-hydroxybutanoate:NADP+ oxidoreductase (isomerizing) (EC 1.1.1.86, 5.4.99.3), encoded by lmn:LM5578_2188.
- NADP + 2,3-Dihydroxy-3-methylvalerate ⇌ NADPH + H+ + (R)-3-Hydroxy-3-methyl-2-oxopentanoate in the cytosol. (R)-2,3-Dihydroxy-3-methylpentanoate:NADP+ oxidoreductase (EC 1.1.1.86), encoded by lmn:LM5578_2188.
- NAD + 3-Isopropylmalate ⇌ 2-isopropyl-3-oxosuccinate + NADH + H+ in the cytosol. (2R,3S)-3-isopropylmalate:NAD+ oxidoreductase (EC 1.1.1.85), encoded by lmo:lmo1988.
- 2 Pyruvate + H+ → CO2 + (2S)-2-hydroxy-2-methyl-3-oxobutanoate in the cytosol. (S)-2-acetolactate pyruvate-lyase (carboxylating) (EC 2.2.1.6, 4.1.3.18), encoded by lmn:LM5578_2208 or lmn:LM5578_2185 or lmo:lmo1985.
- NADPH + H+ + (2S)-2-hydroxy-2-methyl-3-oxobutanoate ⇌ NADP + (2R)-2,3-dihydroxy-3-methylbutanoate in the cytosol. (R)-2,3-Dihydroxy-3-methylbutanoate:NADP+ oxidoreductase (isomerizing) (EC 1.1.1.86), encoded by lmn:LM5578_2188.
- (2R)-2,3-dihydroxy-3-methylbutanoate → H2O + 3-Methyl-2-oxobutanoate in the cytosol. (R)-2,3-Dihydroxy-3-methylbutanoate hydro-lyase (EC 4.2.1.9), encoded by lmn:LM5578_2184.
- H2O + Acetyl-CoA + 3-Methyl-2-oxobutanoate → CoA + H+ + 2-Isopropylmalate in the cytosol. 2-Isopropylmalate Synthase (EC 2.3.3.13, 4.1.3.12), encoded by cdy:F3K33_10860 or lmo:lmo1987.
- L-Valine + Pyruvate ⇌ L-Alanine + 3-Methyl-2-oxobutanoate in the cytosol. Valine--Pyruvate Aminotransferase (EC 2.6.1.66), encoded by lrn:CMV25_06685.
- (2S)-2-hydroxy-2-methyl-3-oxobutanoate ⇌ 2-Oxo-3-hydroxyisovalerate in the cytosol. (S)-2-Acetolactate methylmutase (EC 1.1.1.86, 5.4.99.3), encoded by lmn:LM5578_2188.
- NADP + 2,3-Dihydroxy-isovalerate ⇌ NADPH + H+ + 2-Oxo-3-hydroxyisovalerate in the cytosol. (R)-2,3-Dihydroxy-3-methylbutanoate:NADP+ oxidoreductase (EC 1.1.1.86), encoded by lmn:LM5578_2188.
- 2,3-Dihydroxy-3-methylvalerate → H2O + 3MOP in the cytosol. Dihydroxy-Acid Dehydratase (EC 4.2.1.9), encoded by lmn:LM5578_2184.

Genes: lmo:lmo1990, lmn:LM5578_2191, cdy:F3K33_10860, lmo:lmo1987, lmo:lmo1988, lmn:LM5578_2208, lmn:LM5578_2185, lmo:lmo1985, lrn:CMV25_06685, lmn:LM5578_2184, lmn:LM5578_2188